Thiamine metabolism in Bacillus licheniformis (strain DSM 13 / ATCC 14580)
Subsystem of Path2Models BMID000000142307, a genome-scale metabolic model of Bacillus licheniformis (strain DSM 13 / ATCC 14580). It holds 15 reactions and 15 genes.
The model assigns no subsystems; reactions are grouped by the KEGG pathway of their KEGG reaction, so a group may be only a fragment of its pathway. Arrows are two-way because the pipeline did not curate directions.

- Thiamin triphosphate + ADP ⇌ ATP + Thiamine diphosphate in the intracellular. ATP:thiamine-diphosphate phosphotransferase (EC 2.7.4.15, 2.7.6.2), encoded by BLi01801.
- ATP + thiamine(1+) monophosphate(2-) ⇌ ADP + Thiamine diphosphate in the intracellular. ATP:thiamin-phosphate phosphotransferase (EC 2.7.4.16), encoded by BLi00611.
- H(+) + AMP + Thiamine diphosphate ⇌ ATP + Thiamine in the intracellular. ATP:thiamine diphosphotransferase (EC 2.7.6.2), encoded by BLi01801.
- H2O + Thiamine ⇌ H(+) + 4-amino-5-hydroxymethyl-2-methylpyrimidine + 5-(2-hydroxyethyl)-4-methylthiazole in the intracellular. Thiamin hydrolase (EC 3.5.99.2), encoded by BLi01259 or BLi04205.
- 4-amino-5-hydroxymethyl-2-methylpyrimidine ⇌ 5-amino-1-(5-phosphonato-D-ribosyl)imidazol-3-ium in the intracellular. R03472, encoded by BLi00940.
- H(+) + ADP + 4-amino-2-methyl-5-phosphonatomethylpyrimidine(2-) ⇌ ATP + 4-amino-5-hydroxymethyl-2-methylpyrimidine in the intracellular. ATP:4-amino-5-hydroxymethyl-2-methylpyrimidine 5-phosphotransferase (EC 2.7.1.49), encoded by BLi01265.
- H(+) + ADP + 4-methyl-5-(2-phosphonatooxyethyl)thiazole(2-) ⇌ ATP + 5-(2-hydroxyethyl)-4-methylthiazole in the intracellular. ATP:4-methyl-5-(2-hydroxyethyl)-thiazole 2-phosphotransferase (EC 2.7.1.50), encoded by BLi04052.
- H2O + Thiamine diphosphate ⇌ H(+) + thiamine(1+) monophosphate(2-) + phosphate in the intracellular. Thiamin diphosphate phosphohydrolase (EC 3.6.1.15), encoded by BLi00611.
- H(+) + 2-Methyl-4-amino-5-hydroxymethylpyrimidine diphosphate + 4-methyl-5-(2-phosphonatooxyethyl)thiazole(2-) ⇌ diphosphate(3-) + thiamine(1+) monophosphate(2-) in the intracellular. 2-methyl-4-amino-5-hydroxymethylpyrimidine-diphosphate:4-methyl-5-(2-phosphoethyl)-thiazole 2-methyl-4-aminopyridine-5-methenyltransferase (EC 2.5.1.3), encoded by BLi04051.
- Thiamin triphosphate + H2O ⇌ H(+) + Thiamine diphosphate + phosphate in the intracellular. Thiamin-triphosphate phosphohydrolase (EC 3.6.1.28), encoded by BLi01801.
- 2-iminoacetate ⇌ glycine in the intracellular. glycine oxidase (EC 1.4.3.19), encoded by BLi01261.
- L-cysteine zwitterion + [Enzyme]-cysteine ⇌ L-alanine zwitterion + [Enzyme]-S-sulfanylcysteine in the intracellular. L-cysteine:[ThiI] sulfurtransferase (EC 2.8.1.7), encoded by BLi02876 or BLi02915 or BLi03101 or BLi03449.
- [Enzyme]-S-sulfanylcysteine + C15813 ⇌ C15814 in the intracellular. R07461, encoded by BLi03100.
- 2-Methyl-4-amino-5-hydroxymethylpyrimidine diphosphate + ADP ⇌ ATP + 4-amino-2-methyl-5-phosphonatomethylpyrimidine(2-) in the intracellular. ATP:4-amino-2-methyl-5-phosphomethylpyrimidine phosphotransferase (EC 2.7.4.7), encoded by BLi01265.
- H(+) + pyruvate + D-glyceraldehyde 3-phosphate ⇌ CO(2) + 1-deoxy-D-xylulose 5-phosphate(2-) in the intracellular. 1-Deoxy-D-xylulose-5-phosphate pyruvate-lyase (carboxylating) (EC 2.2.1.7), encoded by BLi02598.

Genes: BLi01801, BLi00611, BLi01259, BLi04205, BLi01261, BLi03100, BLi02876, BLi02915, BLi03101, BLi03449, BLi00940, BLi04052, BLi01265, BLi04051, BLi02598